MJR8396C (wtscott31/megasphaera-mjr8396c-gem): lipid IVA biosynthesis
Organism: an organism or community that the file does not name
3 reactions and 3 genes.

1. UDP-3-O-[(3R)-3-hydroxymyristoyl]-N-acetylglucosamine amidohydrolase, EC 3.5.1.108
   H2O + UDP-3-O-(beta-hydroxymyristoyl)-N-acetylglucosamine <=> Acetate + UDP-3-O-(beta-hydroxymyristoyl)-D-glucosamine  (cytosol)
   Genes: KQ958155_1_42

2. UDP-2,3-bis(3-hydroxytetradecanoyl)glucosamine:2,3-bis-(3-hydroxytetradecanoyl)-alpha-D-glucosaminyl-1-phosphate 2,3-bis(3-hydroxytetradecanoyl)-glucosaminyltransferase, EC 2.4.1.182
   UDP-2,3-bis(3-hydroxytetradecanoyl)glucosamine + Lipid X <=> UDP + Lipid A disaccharide  (cytosol)
   Genes: KQ958155_1_38

3. ATP:2,3,2',3'-tetrakis(3-hydroxytetradecanoyl)-D-glucosaminyl-beta-D-1,6-glucosaminyl-alpha-phosphate 4-O'-phosphotransferase, EC 2.7.1.130
   ATP + Lipid A disaccharide => H+ + ADP + Lipid IV(A)  (cytosol)
   Genes: KQ958155_1_35

Genes: KQ958155_1_42, KQ958155_1_38, KQ958155_1_35